De Novo Triacylglycerol Biosynthesis TG(18:3(9Z,12Z,15Z)/20:5(5Z,8Z,11Z,14Z,17Z)/22:1(13Z)) (SMP0067210, PW068220)

Organism: Mus musculus
Category: Metabolic

Description:
A triglyceride (TG, triacylglycerol, TAG, or triacylglyceride) is an ester derived from glycerol and three fatty acids. Triglycerides are the main constituents of body fat in humans and other animals, as well as vegetable fat. They are also present in the blood to enable the bidirectional transference of adipose fat and blood glucose from the liver, and are a major component of human skin oils (Wikipedia). De novo biosynthesis of triglycerides is also known as the phosphatidic acid pathway, and it is mainly associated with the liver and adipose tissue. All membrane-localized enzymes are coloured dark green in the image. First, dihydroxyacetone phosphate (or glycerone phosphate) from glycolysis is used by the cytosolic enzyme glycerol-3-phosphate dehydrogenase [NAD(+)] to synthesize sn-glycerol 3-phosphate. Second, the mitochondrial outer membrane enzyme glycerol-3-phosphate acyltransferase esterifies an acyl-group to the sn-1 position of sn-glycerol 3-phosphate to form 1-acyl-sn-glycerol 3-phosphate (lysophosphatidic acid or LPA). The next three steps are localized to the endoplasmic reticulum membrane. The enzyme 1-acyl-sn-glycerol-3-phosphate acyltransferase converts LPA into phosphatidic acid (1,2-diacyl-sn-glycerol 3-phosphate) by esterifying an acyl-group to the sn-2 position of the glycerol backbone. Next, magnesium-dependent phosphatidate phosphatase catalyzes the conversion of phosphatidic acid into diacylglycerol. Last, the enzyme diacylglycerol O-acyltransferase synthesizes triacylglycerol from diacylglycerol and a fatty acyl-CoA.

Reactions:
1. NADH + Dihydroxyacetone phosphate + Hydrogen Ion => NAD + Glycerol 3-phosphate; catalyst: Glycerol-3-phosphate dehydrogenase [NAD(+)], cytoplasmic (Gpd1)
2. alpha-Linolenoyl-CoA + Glycerol 3-phosphate => Coenzyme A + LPA(18:3(9Z,12Z,15Z)/0:0); catalyst: Glycerol-3-phosphate acyltransferase 1, mitochondrial (Gpam)
3. Transport: LPA(18:3(9Z,12Z,15Z)/0:0) [Mitochondrial Outer Membrane] => LPA(18:3(9Z,12Z,15Z)/0:0) [Endoplasmic Reticulum Membrane]
4. Eicosapentaenoyl-CoA + LPA(18:3(9Z,12Z,15Z)/0:0) => Coenzyme A + PA(18:3(9Z,12Z,15Z)/20:5(5Z,8Z,11Z,14Z,17Z)); catalyst: 1-acyl-sn-glycerol-3-phosphate acyltransferase beta (Agpat2)
5. Water + PA(18:3(9Z,12Z,15Z)/20:5(5Z,8Z,11Z,14Z,17Z)) => DG(18:3(9Z,12Z,15Z)/20:5(5Z,8Z,11Z,14Z,17Z)/0:0) + Phosphate; catalyst: Phosphatidate phosphatase LPIN1 (Lpin1)
6. DG(18:3(9Z,12Z,15Z)/20:5(5Z,8Z,11Z,14Z,17Z)/0:0) + Erucoyl-CoA => Coenzyme A + TG(18:3(9Z,12Z,15Z)/20:5(5Z,8Z,11Z,14Z,17Z)/22:1(13Z)); catalyst: Diacylglycerol O-acyltransferase 1 (Dgat1)

Linked pathways:
Glycolysis via Dihydroxyacetone phosphate

Proteins:
Diacylglycerol O-acyltransferase 1 (Dgat1, Q9Z2A7); Glycerol-3-phosphate acyltransferase 1, mitochondrial (Gpam, Q61586); Phosphatidate phosphatase LPIN1 (Lpin1, Q91ZP3); 1-acyl-sn-glycerol-3-phosphate acyltransferase beta (Agpat2, Q8K3K7); Glycerol-3-phosphate dehydrogenase [NAD(+)], cytoplasmic (Gpd1, P13707)

Metabolites:
Coenzyme A; DG(18:3(9Z,12Z,15Z)/20:5(5Z,8Z,11Z,14Z,17Z)/0:0); Dihydroxyacetone phosphate; Eicosapentaenoyl-CoA; Erucoyl-CoA; Glycerol 3-phosphate; Hydrogen Ion; LPA(18:3(9Z,12Z,15Z)/0:0); NAD; NADH; PA(18:3(9Z,12Z,15Z)/20:5(5Z,8Z,11Z,14Z,17Z)); Phosphate; TG(18:3(9Z,12Z,15Z)/20:5(5Z,8Z,11Z,14Z,17Z)/22:1(13Z)); Water; alpha-Linolenoyl-CoA

References:
PMID 8944226